# 2-Oxocarboxylic acid metabolism - Methylomarinovum caldicuralii
KEGG pathway mcau01210
Organism: Methylomarinovum caldicuralii (Prokaryotes > Bacteria > other Gammaproteobacteria > Methylomarinovum)
Projected from a reference pathway through KEGG orthologs, so not all of it need apply to this organism.
Class: Pathway map

Valine/isoleucine biosynthesis, pyruvate => valine / 2-oxobutanoate => isoleucine (module M00019, complete in this genome)
(1) Pyruvate => (S)-2-Acetolactate. (S)-2-Acetolactate + CO2 <=> 2 Pyruvate (R00226, EC 2.2.1.6). Catalysed by acetolactate synthase I/II/III large subunit: MIT9_P0563; acetolactate synthase I/III small subunit: MIT9_P0562.
(2) (S)-2-Acetolactate <=> 3-Hydroxy-3-methyl-2-oxobutanoic acid (R05071, EC 1.1.1.86). Catalysed by ketol-acid reductoisomerase: MIT9_P0561.
(3) 3-Hydroxy-3-methyl-2-oxobutanoic acid => (R)-2,3-Dihydroxy-3-methylbutanoate. (R)-2,3-Dihydroxy-3-methylbutanoate + NADP+ <=> 3-Hydroxy-3-methyl-2-oxobutanoic acid + NADPH + H+ (R04440, EC 1.1.1.86). Catalysed by ketol-acid reductoisomerase: MIT9_P0561.
Alternative to steps 2-3: (S)-2-Acetolactate => (R)-2,3-Dihydroxy-3-methylbutanoate. (R)-2,3-Dihydroxy-3-methylbutanoate + NADP+ <=> (S)-2-Acetolactate + NADPH + H+ (R04439, EC 1.1.1.86). Catalysed by ketol-acid reductoisomerase: MIT9_P0561.
(4) (R)-2,3-Dihydroxy-3-methylbutanoate => 3-Methyl-2-oxobutanoic acid. (R)-2,3-Dihydroxy-3-methylbutanoate <=> 3-Methyl-2-oxobutanoic acid + H2O (R04441, EC 4.2.1.9). Catalysed by dihydroxy-acid dehydratase: MIT9_P2154.
(5) 3-Methyl-2-oxobutanoic acid <=> L-Valine. L-Valine + 2-Oxoglutarate <=> 3-Methyl-2-oxobutanoic acid + L-Glutamate (R01214, EC 2.6.1.42). Catalysed by branched-chain amino acid aminotransferase: MIT9_P1559.
(6) New starting compound: 2-Oxobutanoate => (S)-2-Aceto-2-hydroxybutanoate. Pyruvate + 2-Oxobutanoate <=> (S)-2-Aceto-2-hydroxybutanoate + CO2 (R08648, EC 2.2.1.6). Catalysed by acetolactate synthase I/II/III large subunit: MIT9_P0563; acetolactate synthase I/III small subunit: MIT9_P0562.
(7) (S)-2-Aceto-2-hydroxybutanoate <=> (R)-3-Hydroxy-3-methyl-2-oxopentanoate (R05069, EC 1.1.1.86). Catalysed by ketol-acid reductoisomerase: MIT9_P0561.
(8) (R)-3-Hydroxy-3-methyl-2-oxopentanoate => (R)-2,3-Dihydroxy-3-methylpentanoate. (R)-2,3-Dihydroxy-3-methylpentanoate + NADP+ <=> (R)-3-Hydroxy-3-methyl-2-oxopentanoate + NADPH + H+ (R05068, EC 1.1.1.86). Catalysed by ketol-acid reductoisomerase: MIT9_P0561.
(9) (R)-2,3-Dihydroxy-3-methylpentanoate => (S)-3-Methyl-2-oxopentanoic acid. (R)-2,3-Dihydroxy-3-methylpentanoate <=> (S)-3-Methyl-2-oxopentanoic acid + H2O (R05070, EC 4.2.1.9). Catalysed by dihydroxy-acid dehydratase: MIT9_P2154.
(10) (S)-3-Methyl-2-oxopentanoic acid <=> L-Isoleucine. L-Isoleucine + 2-Oxoglutarate <=> (S)-3-Methyl-2-oxopentanoic acid + L-Glutamate (R02199, EC 2.6.1.42). Catalysed by branched-chain amino acid aminotransferase: MIT9_P1559.

Ornithine biosynthesis, glutamate => ornithine (module M00028, complete in this genome)
(1) L-Glutamate => N-Acetyl-L-glutamate. Acetyl-CoA + L-Glutamate <=> CoA + N-Acetyl-L-glutamate (R00259, EC 2.3.1.1). Catalysed by glutamate N-acetyltransferase / amino-acid N-acetyltransferase: MIT9_P0350; amino-acid N-acetyltransferase: MIT9_P2155.
(2) N-Acetyl-L-glutamate => N-Acetyl-L-glutamate 5-phosphate. ATP + N-Acetyl-L-glutamate <=> ADP + N-Acetyl-L-glutamate 5-phosphate (R02649, EC 2.7.2.8). Catalysed by acetylglutamate kinase: MIT9_P2257.
(3) N-Acetyl-L-glutamate 5-phosphate => N-Acetyl-L-glutamate 5-semialdehyde. N-Acetyl-L-glutamate 5-semialdehyde + Orthophosphate + NADP+ <=> N-Acetyl-L-glutamate 5-phosphate + NADPH + H+ (R03443, EC 1.2.1.38). Catalysed by N-acetyl-gamma-glutamyl-phosphate reductase: MIT9_P2378.
(4) N-Acetyl-L-glutamate 5-semialdehyde => N-Acetylornithine. N-Acetylornithine + 2-Oxoglutarate <=> N-Acetyl-L-glutamate 5-semialdehyde + L-Glutamate (R02283, EC 2.6.1.11). Catalysed by acetylornithine/N-succinyldiaminopimelate aminotransferase: MIT9_P2151.
(5) N-Acetylornithine => L-Ornithine. N-Acetylornithine + L-Glutamate <=> L-Ornithine + N-Acetyl-L-glutamate (R02282, EC 2.3.1.35). Catalysed by glutamate N-acetyltransferase / amino-acid N-acetyltransferase: MIT9_P0350.

Citrate cycle, first carbon oxidation, oxaloacetate => 2-oxoglutarate (module M00010, complete in this genome)
(1) Oxaloacetate + Acetyl-CoA => Citrate. Citrate + CoA <=> Acetyl-CoA + H2O + Oxaloacetate (R00351, EC 2.3.3.1). Catalysed by citrate synthase: MIT9_P2104, MIT9_P2166.
(2) Citrate => Isocitrate. Citrate <=> cis-Aconitate + H2O (R01325, EC 4.2.1.3). Catalysed by aconitate hydratase: MIT9_P1633. Then: Isocitrate <=> cis-Aconitate + H2O (R01900, EC 4.2.1.3). Catalysed by aconitate hydratase: MIT9_P1633. Alternatively: Citrate <=> Isocitrate (R01324, EC 4.2.1.3). Catalysed by aconitate hydratase: MIT9_P1633.
(3) Isocitrate => 2-Oxoglutarate. Isocitrate + NAD+ <=> 2-Oxoglutarate + CO2 + NADH + H+ (R00709, EC 1.1.1.41). Catalysed by isocitrate dehydrogenase (NAD+): MIT9_P1292.

Isoleucine biosynthesis, pyruvate => 2-oxobutanoate (module M00535, complete in this genome)
(1) Pyruvate => (R)-2-Methylmalate. Acetyl-CoA + Pyruvate + H2O <=> (R)-2-Methylmalate + CoA (R07399, EC 2.3.3.21). Catalysed by (R)-citramalate synthase: MIT9_P2352.
(2) (R)-2-Methylmalate => 2-Methylmaleate. (R)-2-Methylmalate <=> 2-Methylmaleate + H2O (R03896, EC 4.2.1.35). Catalysed by 3-isopropylmalate/(R)-2-methylmalate dehydratase large subunit: MIT9_P1153; 3-isopropylmalate/(R)-2-methylmalate dehydratase small subunit: MIT9_P1154.
(3) 2-Methylmaleate => D-erythro-3-Methylmalate. 2-Methylmaleate + H2O <=> D-erythro-3-Methylmalate (R03898, EC 4.2.1.35). Catalysed by 3-isopropylmalate/(R)-2-methylmalate dehydratase large subunit: MIT9_P1153; 3-isopropylmalate/(R)-2-methylmalate dehydratase small subunit: MIT9_P1154.
(4) D-erythro-3-Methylmalate => 2-Oxobutanoate. 2-Oxobutanoate + CO2 + NADH + H+ <=> D-erythro-3-Methylmalate + NAD+ (R00994, EC 1.1.1.85). Catalysed by 3-isopropylmalate dehydrogenase: MIT9_P1155.

Leucine biosynthesis, 2-oxoisovalerate => 2-oxoisocaproate (module M00432, complete in this genome)
(1) 3-Methyl-2-oxobutanoic acid + Acetyl-CoA => alpha-Isopropylmalate. alpha-Isopropylmalate + CoA <=> Acetyl-CoA + 3-Methyl-2-oxobutanoic acid + H2O (R01213, EC 2.3.3.13). Catalysed by 2-isopropylmalate synthase: MIT9_P0532.
(2) alpha-Isopropylmalate => (2R,3S)-3-Isopropylmalate. alpha-Isopropylmalate <=> 2-Isopropylmaleate + H2O (R03968, EC 4.2.1.33). Catalysed by 3-isopropylmalate/(R)-2-methylmalate dehydratase large subunit: MIT9_P1153; 3-isopropylmalate/(R)-2-methylmalate dehydratase small subunit: MIT9_P1154. Then: (2R,3S)-3-Isopropylmalate <=> 2-Isopropylmaleate + H2O (R04001, EC 4.2.1.33). Catalysed by 3-isopropylmalate/(R)-2-methylmalate dehydratase large subunit: MIT9_P1153; 3-isopropylmalate/(R)-2-methylmalate dehydratase small subunit: MIT9_P1154.
(3) (2R,3S)-3-Isopropylmalate => 4-Methyl-2-oxopentanoate. (2R,3S)-3-Isopropylmalate + NAD+ <=> (2S)-2-Isopropyl-3-oxosuccinate + NADH + H+ (R04426, EC 1.1.1.85). Catalysed by 3-isopropylmalate dehydrogenase: MIT9_P1155. Then: 4-Methyl-2-oxopentanoate + CO2 <=> (2S)-2-Isopropyl-3-oxosuccinate (R01652). Non-enzymatic.

Further reactions
L-Aspartate => 4-Phospho-L-aspartate. ATP + L-Aspartate <=> ADP + 4-Phospho-L-aspartate (R00480, EC 2.7.2.4). Catalysed by aspartate kinase: MIT9_P0482.
4-Phospho-L-aspartate => L-Aspartate 4-semialdehyde. L-Aspartate 4-semialdehyde + Orthophosphate + NADP+ <=> 4-Phospho-L-aspartate + NADPH + H+ (R02291, EC 1.2.1.11). Catalysed by aspartate-semialdehyde dehydrogenase: MIT9_P1156.
Links 2-Oxoglutarate + L-Phenylalanine and L-Glutamate + Phenylpyruvate. L-Phenylalanine + 2-Oxoglutarate <=> Phenylpyruvate + L-Glutamate (R00694, EC 2.6.1.1). Catalysed by aspartate aminotransferase: MIT9_P0821.
Links 2-Oxoglutarate + L-Tyrosine and L-Glutamate + 3-(4-Hydroxyphenyl)pyruvate. L-Tyrosine + 2-Oxoglutarate <=> 3-(4-Hydroxyphenyl)pyruvate + L-Glutamate (R00734, EC 2.6.1.1). Catalysed by aspartate aminotransferase: MIT9_P0821.
2-Oxoglutarate => Succinyl-CoA. 2-Oxoglutarate + CoA + NAD+ <=> Succinyl-CoA + CO2 + NADH + H+ (R08549, EC 1.2.1.105). Catalysed by 2-oxoglutarate dehydrogenase E1 component: MIT9_P1277; dihydrolipoyl dehydrogenase: MIT9_P0994; 2-oxoglutarate dehydrogenase E2 component (dihydrolipoamide succinyltransferase): MIT9_P1276.
2-Oxoadipate => Glutaryl-CoA. 2-Oxoadipate + CoA + NAD+ <=> Glutaryl-CoA + CO2 + NADH + H+ (R01933, EC 1.2.1.-). Catalysed by dihydrolipoyl dehydrogenase: MIT9_P0994; 2-oxoglutarate dehydrogenase E2 component (dihydrolipoamide succinyltransferase): MIT9_P1276.
Pyruvate => Acetyl-CoA. Pyruvate + CoA + NAD+ <=> Acetyl-CoA + CO2 + NADH + H+ (R00209, EC 1.2.1.104). Catalysed by pyruvate dehydrogenase E1 component subunit alpha: MIT9_P1327; pyruvate dehydrogenase E1 component subunit beta: MIT9_P1326; pyruvate dehydrogenase E1 component: MIT9_P0992; dihydrolipoyl dehydrogenase: MIT9_P0994; pyruvate dehydrogenase E2 component (dihydrolipoyllysine-residue acetyltransferase): MIT9_P0993, MIT9_P1325.
3-Methyl-2-oxobutanoic acid => 2-Methylpropanoyl-CoA. 3-Methyl-2-oxobutanoic acid + CoA + NAD+ <=> 2-Methylpropanoyl-CoA + CO2 + NADH + H+ (R01210, EC 1.2.1.25). Catalysed by dihydrolipoyl dehydrogenase: MIT9_P0994.
2-Oxobutanoate <=> (S)-2-Aminobutanoate. (S)-2-Aminobutanoate + 2-Oxoglutarate <=> 2-Oxobutanoate + L-Glutamate (R10991, EC 2.6.1.42). Catalysed by branched-chain amino acid aminotransferase: MIT9_P1559.
(S)-3-Methyl-2-oxopentanoic acid => (S)-2-Methylbutanoyl-CoA. (S)-3-Methyl-2-oxopentanoic acid + CoA + NAD+ <=> (S)-2-Methylbutanoyl-CoA + CO2 + NADH + H+ (R03171, EC 1.2.1.25). Catalysed by dihydrolipoyl dehydrogenase: MIT9_P0994.
Oxaloacetate <=> L-Aspartate. L-Aspartate + 2-Oxoglutarate <=> Oxaloacetate + L-Glutamate (R00355, EC 2.6.1.1). Catalysed by aspartate aminotransferase: MIT9_P0821.
alpha-Isopropylmalate => (2R,3S)-3-Isopropylmalate. (2R,3S)-3-Isopropylmalate <=> alpha-Isopropylmalate (R10170, EC 4.2.1.33). Catalysed by 3-isopropylmalate/(R)-2-methylmalate dehydratase large subunit: MIT9_P1153; 3-isopropylmalate/(R)-2-methylmalate dehydratase small subunit: MIT9_P1154.
(2R,3S)-3-Isopropylmalate => 4-Methyl-2-oxopentanoate. (2R,3S)-3-Isopropylmalate + NAD+ <=> 4-Methyl-2-oxopentanoate + CO2 + NADH + H+ (R10052, EC 1.1.1.85). Catalysed by 3-isopropylmalate dehydrogenase: MIT9_P1155.
4-Methyl-2-oxopentanoate <=> L-Leucine. L-Leucine + 2-Oxoglutarate <=> 4-Methyl-2-oxopentanoate + L-Glutamate (R01090, EC 2.6.1.42). Catalysed by branched-chain amino acid aminotransferase: MIT9_P1559.
4-Methyl-2-oxopentanoate => 3-Methylbutanoyl-CoA. 4-Methyl-2-oxopentanoate + CoA + NAD+ <=> 3-Methylbutanoyl-CoA + CO2 + NADH + H+ (R01651, EC 1.2.1.25). Catalysed by dihydrolipoyl dehydrogenase: MIT9_P0994.
L-Alanine <=> Pyruvate. L-Alanine + Glyoxylate <=> Pyruvate + Glycine (R00369, EC 2.6.1.44). Catalysed by alanine-glyoxylate transaminase / serine-glyoxylate transaminase / serine-pyruvate transaminase: MIT9_P0476.
2-(2'-Methylthio)ethylmalic acid <=> 3-(2'-Methylthio)ethylmalic acid (R08620, EC 4.2.1.170). Catalysed by 3-isopropylmalate/(R)-2-methylmalate dehydratase large subunit: MIT9_P1153.
Links 2-Oxo-5-methylthiopentanoic acid and Homomethionine. 2-Oxo-5-methylthiopentanoic acid + L-Amino acid <=> Homomethionine + 2-Oxo acid (R08622, EC 2.6.1.-). Catalysed by branched-chain amino acid aminotransferase: MIT9_P1559.
2-(3'-Methylthio)propylmalic acid <=> 3-(3'-Methylthio)propylmalic acid (R08624, EC 4.2.1.170). Catalysed by 3-isopropylmalate/(R)-2-methylmalate dehydratase large subunit: MIT9_P1153.
Links 2-Oxo-6-methylthiohexanoic acid and Dihomomethionine. 2-Oxo-6-methylthiohexanoic acid + L-Amino acid <=> Dihomomethionine + 2-Oxo acid (R08626, EC 2.6.1.-). Catalysed by branched-chain amino acid aminotransferase: MIT9_P1559.
2-(4'-Methylthio)butylmalic acid <=> 3-(4'-Methylthio)butylmalic acid (R08628, EC 4.2.1.170). Catalysed by 3-isopropylmalate/(R)-2-methylmalate dehydratase large subunit: MIT9_P1153.
2-(5'-Methylthio)pentylmalic acid <=> 3-(5'-Methylthio)pentylmalic acid (R08634, EC 4.2.1.170). Catalysed by 3-isopropylmalate/(R)-2-methylmalate dehydratase large subunit: MIT9_P1153.
2-(6'-Methylthio)hexylmalic acid <=> 3-(6'-Methylthio)hexylmalic acid (R08641, EC 4.2.1.170). Catalysed by 3-isopropylmalate/(R)-2-methylmalate dehydratase large subunit: MIT9_P1153.
2-(7'-Methylthio)heptylmalic acid <=> 3-(7'-Methylthio)heptylmalic acid (R08645, EC 4.2.1.170). Catalysed by 3-isopropylmalate/(R)-2-methylmalate dehydratase large subunit: MIT9_P1153.

Modules complete in this genome
Valine/isoleucine biosynthesis, pyruvate => valine / 2-oxobutanoate => isoleucine (M00019)
Ornithine biosynthesis, glutamate => ornithine (M00028)
Citrate cycle, first carbon oxidation, oxaloacetate => 2-oxoglutarate (M00010)
Citrate cycle, second carbon oxidation, 2-oxoglutarate => oxaloacetate (M00011)
Isoleucine biosynthesis, pyruvate => 2-oxobutanoate (M00535)
Leucine biosynthesis, 2-oxoisovalerate => 2-oxoisocaproate (M00432)
Pyruvate oxidation, pyruvate => acetyl-CoA (M00307)
